Folate biosynthesis in an organism or community that the file does not name
Subsystem of SyntrophocurvumAlkaliphilum.mdl (vicru93/Community-scale-metabolic-modelling-in-AD), a genome-scale metabolic model of an organism or community that the file does not name. It holds 15 reactions and 20 genes.
The model file names no subsystems; reactions are grouped by the subsystem or pathway that their identifiers have in BiGG, VMH, KEGG or MetaCyc, so a group may be only a fragment of its pathway.

1. chorismate:L-glutamine aminotransferase (rxn01257_c0), EC 2.6.1.85
   L-Glutamine + Chorismate <-> L-Glutamate + ADC  (cytosol)
   Genes: REF_Candidatus_Syntrophocurvum_alkaliphilum_rast.CDS.1960 and REF_Candidatus_Syntrophocurvum_alkaliphilum_rast.CDS.1960_mRNA and REF_Candidatus_Syntrophocurvum_alkaliphilum_rast.CDS.1961

2. 7,8-dihydropteroate:L-glutamate ligase (ADP-forming) (rxn01603_c0), EC 6.3.2.17, 6.3.2.12
   ATP + L-Glutamate + Dihydropteroate -> ADP + Phosphate + H+ + Dihydrofolate  (cytosol)
   Genes: REF_Candidatus_Syntrophocurvum_alkaliphilum_rast.CDS.1467

3. Tetrahydrofolate:L-glutamate gamma-ligase (ADP-forming) (rxn00689_c0), EC 6.3.2.17
   ATP + L-Glutamate + Tetrahydrofolate -> ADP + Phosphate + H+ + THF-L-glutamate  (cytosol)
   Genes: REF_Candidatus_Syntrophocurvum_alkaliphilum_rast.CDS.1467

4. 4-amino-4-deoxychorismate pyruvate-lyase (rxn03841_c0), EC 4.1.3.38
   ADC -> Pyruvate + H+ + ABEE  (cytosol)
   Genes: REF_Candidatus_Syntrophocurvum_alkaliphilum_rast.CDS.1959_mRNA and REF_Candidatus_Syntrophocurvum_alkaliphilum_rast.CDS.1959

5. 2-amino-4-hydroxy-6-hydroxymethyl-7,8-dihydropteridine-diphosphate:4-aminobenzoate 2-amino-4-hydroxydihydropteridine-6-methenyltransferase (rxn02201_c0), EC 2.5.1.15
   ABEE + 2-Amino-4-hydroxy-6-hydroxymethyl-7-8-dihydropteridinediphosphate -> PPi + H+ + Dihydropteroate  (cytosol)
   Genes: (REF_Candidatus_Syntrophocurvum_alkaliphilum_rast.CDS.1924 and REF_Candidatus_Syntrophocurvum_alkaliphilum_rast.CDS.1924_mRNA) or (REF_Candidatus_Syntrophocurvum_alkaliphilum_rast.CDS.1922_mRNA and REF_Candidatus_Syntrophocurvum_alkaliphilum_rast.CDS.1922)

6. 2-amino-4-hydroxy-6-hydroxymethyl-7,8-dihydropteridine:4-aminobenzoate 2-amino-4-hydroxydihydropteridine-6-methenyltransferase (rxn02200_c0), EC 2.5.1.15
   ABEE + 6-hydroxymethyl dihydropterin <-> H2O + Dihydropteroate  (cytosol)
   Genes: (REF_Candidatus_Syntrophocurvum_alkaliphilum_rast.CDS.1924 and REF_Candidatus_Syntrophocurvum_alkaliphilum_rast.CDS.1924_mRNA) or (REF_Candidatus_Syntrophocurvum_alkaliphilum_rast.CDS.1922_mRNA and REF_Candidatus_Syntrophocurvum_alkaliphilum_rast.CDS.1922)

7. GTP 8,9-hydrolase (rxn00302_c0), EC 3.5.4.16
   H2O + GTP -> Formamidopyrimidine nucleoside triphosphate  (cytosol)
   Genes: REF_Candidatus_Syntrophocurvum_alkaliphilum_rast.CDS.1293

8. formamidopyrimidine nucleoside triphosphate amidohydrolase (rxn03419_c0), EC 3.5.4.16
   H2O + Formamidopyrimidine nucleoside triphosphate <-> Formate + H+ + 2,5-Diaminopyrimidine nucleoside triphosphate  (cytosol)
   Genes: REF_Candidatus_Syntrophocurvum_alkaliphilum_rast.CDS.1293

9. 2,5-Diaminopyrimidine nucleoside triphosphate mutase (rxn03421_c0), EC 3.5.4.16
   2,5-Diaminopyrimidine nucleoside triphosphate <-> 2,5-Diamino-6-(5'-triphosphoryl-3',4'-trihydroxy-2'-oxopentyl)- amino-4-oxopyrimidine  (cytosol)
   Genes: REF_Candidatus_Syntrophocurvum_alkaliphilum_rast.CDS.1293

10. 2-Amino-4-hydroxy-6-(erythro-1,2,3-trihydroxypropyl) dihydropteridine triphosphate hydrolase (rxn03174_c0), EC 3.5.4.16
   2,5-Diamino-6-(5'-triphosphoryl-3',4'-trihydroxy-2'-oxopentyl)- amino-4-oxopyrimidine -> H2O + 7,8-Dihydroneopterin 3'-triphosphate  (cytosol)
   Genes: REF_Candidatus_Syntrophocurvum_alkaliphilum_rast.CDS.1293 or REF_Candidatus_Syntrophocurvum_alkaliphilum_rast.CDS.416

11. 2-Amino-4-hydroxy-6-(erythro-1,2,3-trihydroxypropyl) dihydropteridine triphosphate phosphohydrolase (alkaline optimum) (rxn03167_c0), EC 3.1.3.1
   3 H2O + 7,8-Dihydroneopterin 3'-triphosphate -> 3 Phosphate + 3 H+ + Dihydroneopterin  (cytosol)
   Genes: REF_Candidatus_Syntrophocurvum_alkaliphilum_rast.CDS.1925_mRNA and REF_Candidatus_Syntrophocurvum_alkaliphilum_rast.CDS.1925

12. 2-amino-4-hydroxy-6-(D-erythro-1,2,3-trihydroxypropyl)-7,8-dihydropteridine glycolaldehyde-lyase (rxn02504_c0), EC 4.1.2.25
   Dihydroneopterin <-> Glycolaldehyde + 6-hydroxymethyl dihydropterin  (cytosol)
   Genes: REF_Candidatus_Syntrophocurvum_alkaliphilum_rast.CDS.1923 and REF_Candidatus_Syntrophocurvum_alkaliphilum_rast.CDS.1923_mRNA

13. ATP:2-amino-4-hydroxy-6-hydroxymethyl-7,8-dihydropteridine 6'-pyrophosphotransferase (rxn02503_c0), EC 2.7.6.3
   ATP + 6-hydroxymethyl dihydropterin -> AMP + H+ + 2-Amino-4-hydroxy-6-hydroxymethyl-7-8-dihydropteridinediphosphate  (cytosol)
   Genes: REF_Candidatus_Syntrophocurvum_alkaliphilum_rast.CDS.1922_mRNA and REF_Candidatus_Syntrophocurvum_alkaliphilum_rast.CDS.1922

14. 6-carboxy-5,6,7,8-tetrahydropterin ammonia-lyase (rxn39964_c0), EC 4.3.99.3
   H+ + 2-amino-4-oxo-3,4,5,6,7,8-hexahydropteridine-6-carboxylate -> NH3 + 2-amino-4-oxo-4,7-dihydro-3H-pyrrolo[2,3-d]pyrimidine-5-carboxylate  (cytosol)
   Genes: REF_Candidatus_Syntrophocurvum_alkaliphilum_rast.CDS.686_mRNA and REF_Candidatus_Syntrophocurvum_alkaliphilum_rast.CDS.686

15. 7-carboxy-7-carbaguanine:ammonia ligase (ADP-forming) (rxn16824_c0), EC 6.3.4.20
   ATP + NH3 + 2-amino-4-oxo-4,7-dihydro-3H-pyrrolo[2,3-d]pyrimidine-5-carboxylate -> H2O + ADP + Phosphate + H+ + 7-Cyano-7-deazaguanine  (cytosol)
   Genes: REF_Candidatus_Syntrophocurvum_alkaliphilum_rast.CDS.684_mRNA and REF_Candidatus_Syntrophocurvum_alkaliphilum_rast.CDS.684

Genes: REF_Candidatus_Syntrophocurvum_alkaliphilum_rast.CDS.1924, REF_Candidatus_Syntrophocurvum_alkaliphilum_rast.CDS.1924_mRNA, REF_Candidatus_Syntrophocurvum_alkaliphilum_rast.CDS.1922_mRNA, REF_Candidatus_Syntrophocurvum_alkaliphilum_rast.CDS.1922, REF_Candidatus_Syntrophocurvum_alkaliphilum_rast.CDS.1923, REF_Candidatus_Syntrophocurvum_alkaliphilum_rast.CDS.1923_mRNA, REF_Candidatus_Syntrophocurvum_alkaliphilum_rast.CDS.1293, REF_Candidatus_Syntrophocurvum_alkaliphilum_rast.CDS.416, REF_Candidatus_Syntrophocurvum_alkaliphilum_rast.CDS.1925_mRNA, REF_Candidatus_Syntrophocurvum_alkaliphilum_rast.CDS.1925, REF_Candidatus_Syntrophocurvum_alkaliphilum_rast.CDS.1959_mRNA, REF_Candidatus_Syntrophocurvum_alkaliphilum_rast.CDS.1959, REF_Candidatus_Syntrophocurvum_alkaliphilum_rast.CDS.1960, REF_Candidatus_Syntrophocurvum_alkaliphilum_rast.CDS.1960_mRNA, REF_Candidatus_Syntrophocurvum_alkaliphilum_rast.CDS.1961, REF_Candidatus_Syntrophocurvum_alkaliphilum_rast.CDS.1467, REF_Candidatus_Syntrophocurvum_alkaliphilum_rast.CDS.684_mRNA, REF_Candidatus_Syntrophocurvum_alkaliphilum_rast.CDS.684, REF_Candidatus_Syntrophocurvum_alkaliphilum_rast.CDS.686_mRNA, REF_Candidatus_Syntrophocurvum_alkaliphilum_rast.CDS.686